One subsystem of Rectum.out.p_ctg.gfa.seq.fa.len.circular.fa.090 (ParkinsonLab/ChickenGIT_modeling), a genome-scale metabolic model of an organism or community that the file does not name: 3 reactions and 1 gene.

1. 3-oxoadipate:NAD+ oxidoreductase, EC 1.3.1.32
   H+ + NADH + Maleylacetate => NAD + 3-Oxoadipate  (cytosol)
   Genes: Rectum_out_p_ctg_gfa_seq_fa_len_circular_923390_924805
   KEGG R02988; MetaNetX MNXR107871

2. 3-oxoadipate:NADP+ oxidoreductase, EC 1.3.1.32
   H+ + NADPH + Maleylacetate => NADP + 3-Oxoadipate  (cytosol)
   Genes: Rectum_out_p_ctg_gfa_seq_fa_len_circular_923390_924805
   KEGG R02989; MetaNetX MNXR107872

3. maleylacetate reductase, EC 1.3.1.32
   H+ + NADH + 5-Methylmaleylacetate => NAD + 2-Methyl-3-oxoadipate  (cytosol)
   Genes: Rectum_out_p_ctg_gfa_seq_fa_len_circular_923390_924805

Subsystem: 3,4,6-trichlorocatechol degradation